One subsystem of AGORA2 Klebsiella pneumoniae subsp pneumoniae KPNIH19, a genome-scale metabolic model of Klebsiella pneumoniae subsp pneumoniae KPNIH19, version 2.01: 3 reactions and 6 genes.
Reactions are grouped by the subsystem they have in other AGORA2 strains.

reaction | equation | compartment | EC | gene rule | PMID
Superoxide Dismutase | 2 proton + 2 superoxide → Hydrogen peroxide + O2 | cytoplasm | 1.15.1.1 | KPNIH19_RS14010 or KPNIH19_RS24730 or KPNIH19_RS24780 | -
hydrogen peroxide reductase (thioredoxin) | Hydrogen peroxide + Reduced thioredoxin → 2 Water + Oxidized thioredoxin | cytoplasm | 1.11.1.7 | KPNIH19_RS08735 | -
Hydrogen-Peroxide:Hydrogen-Peroxide Oxidoreductase Ec:1.11.1.6 | 2 Hydrogen peroxide → 2 Water + O2 | cytoplasm | 1.11.1.6 | KPNIH19_RS13400 or KPNIH19_RS13020 or KPNIH19_RS13020 or KPNIH19_RS13400 | -

Genes: KPNIH19_RS14010, KPNIH19_RS24730, KPNIH19_RS24780, KPNIH19_RS08735, KPNIH19_RS13400, KPNIH19_RS13020

Subsystem: ROS detoxification